Model Exported from COBRA Toolbox (emilpaulitz/PCM): MetaCyc:nitrogen remobilization from senescing leaves
Organism: Arabidopsis thaliana
12 reactions and 9 genes.

- Adenosine 5-triphosphate + Orthophosphate + Pyruvate + 1.947 prot_O23404 -> Adenosine 5-monophosphate + Diphosphate, Pyrophosphate + Phosphoenolpyruvate + H+, proton in the chloroplast. ATP:pyruvate,phosphate phosphotransferase (EC 2.7.9.1), encoded by PPDK.
- alpha-Ketoglutarate, 2-Oxoglutarate + Glutamine + 2 H+, proton + 2 Reduced ferredoxin + 0.360406 prot_Q9T0P4 -> 2 Glutamate + 2 Oxidized ferredoxin in the chloroplast. L-glutamate:ferredoxin oxidoreductase (transaminating) (EC 1.4.7.1), encoded by GLU2.
- alpha-Ketoglutarate, 2-Oxoglutarate + Glutamine + 2 H+, proton + 2 Reduced ferredoxin + 0.358378 prot_Q9ZNZ7 -> 2 Glutamate + 2 Oxidized ferredoxin in the chloroplast. L-glutamate:ferredoxin oxidoreductase (transaminating) (EC 1.4.7.1), encoded by GLU1.
- alpha-Ketoglutarate, 2-Oxoglutarate + Glutamine + 2 H+, proton + 2 Reduced ferredoxin + 0.490468 prot_Q9LV03 -> 2 Glutamate + 2 Oxidized ferredoxin in the chloroplast. L-glutamate:ferredoxin oxidoreductase (transaminating) (EC 1.4.7.1), encoded by GLT1.
- H2O, water + [FA0705] CoA 2:0 [Acetyl coenzyme A] + Oxaloacetate + 0.063553 prot_P20115 -> H+, proton + Citrate + CoA in the chloroplast. acetyl-CoA:oxaloacetate C-acetyltransferase (thioester-hydrolysing) (EC 2.3.3.1, 2.3.3.3, 2.3.3.5, 2.3.3.16), encoded by ATCS.
- Citrate + 5.67091 prot_Q9SIB9 -> H2O, water + cis-Aconitate in the chloroplast. citrate hydro-lyase (cis-aconitate-forming) (EC 4.2.1.3), encoded by ACO3.
- H2O, water + [FA0705] CoA 2:0 [Acetyl coenzyme A] + Oxaloacetate + 0.0622791 prot_Q9M1D3 -> H+, proton + Citrate + CoA in the chloroplast. acetyl-CoA:oxaloacetate C-acetyltransferase (thioester-hydrolysing) (EC 2.3.3.1, 2.3.3.3, 2.3.3.5, 2.3.3.16), encoded by CSY5.
- Citrate + 5.68559 prot_Q94A28 -> H2O, water + cis-Aconitate in the chloroplast. citrate hydro-lyase (cis-aconitate-forming) (EC 4.2.1.3), encoded by ACO2.
- H2O, water + cis-Aconitate + 5.77997 prot_Q9SIB9 -> Citrate in the chloroplast. citrate hydro-lyase (cis-aconitate-forming) (reversible) (EC 4.2.1.3), encoded by ACO3.
- Citrate + 5.14423 prot_Q42560 -> H2O, water + cis-Aconitate in the chloroplast. citrate hydro-lyase (cis-aconitate-forming) (EC 4.2.1.3), encoded by ACO1.
- H2O, water + cis-Aconitate + 5.79493 prot_Q94A28 -> Citrate in the chloroplast. citrate hydro-lyase (cis-aconitate-forming) (reversible) (EC 4.2.1.3), encoded by ACO2.
- H2O, water + cis-Aconitate + 5.24316 prot_Q42560 -> Citrate in the chloroplast. citrate hydro-lyase (cis-aconitate-forming) (reversible) (EC 4.2.1.3), encoded by ACO1.

Genes: GLU2, GLU1, GLT1, PPDK, ATCS, CSY5, ACO3, ACO2, ACO1